A KEGG organism pathway
Organism: Ornithobacterium rhinotracheale ORT-UMN 88 (Prokaryotes > Bacteria > Bacteroidota > Ornithobacterium)
Genes are placed on KEGG's reference pathway by orthology. The organism may not use every step.

Interactions and regulation (reference wiring, genes placed by orthology)
Key: -> activation, -| inhibition, => induced expression, =| repressed expression, --- binding, -+- dissociation, ..> indirect effect, -/- lost interaction, ... state change.
Q785_02170 [bla2] -| beta-Lactam antibiotics
beta-Lactam antibiotics -| Q785_06285 [mrcA]; Q785_04830 [mrdA]; Q785_06845 [ftsI]; the complex of Q785_03855 [acrA] + Q785_02785 [tolC]/Q785_07885 [tolC]/Q785_03860 [tolC]
beta-Lactam antibiotics -> Q785_07115 [ampG] (indirect effect)
Q785_07115 [ampG] -> Q785_01645 [nagZ] (indirect effect)

Genes
Q785_07115: major facilitator transporter [K08218]
Q785_01645: beta-N-acetylglucosaminidase [K01207; EC 3.2.1.52]
Q785_03855: RND transporter [K03585]
Q785_02785: hypothetical protein [K12340]
Q785_07885: hypothetical protein [K12340]
Q785_03860: transporter [K12340]
Q785_06285: peptidoglycan glycosyltransferase [K05366; EC 2.4.99.28, 3.4.16.4]
Q785_04830: peptidoglycan glycosyltransferase [K05515; EC 3.4.16.4]
Q785_06845: peptidoglycan glycosyltransferase [K03587; EC 3.4.16.4]
Q785_02170: beta-lactamase [K17837; EC 3.5.2.6]

The pathway described above: beta-Lactam resistance - Ornithobacterium rhinotracheale ORT-UMN 88
KEGG pathway ori01501
Class: Human Diseases > Drug resistance: antimicrobial
